Cholesterol metabolism in Helicobacter pylori Hp P 41
Subsystem of AGORA2 Helicobacter pylori Hp P 41, a genome-scale metabolic model of Helicobacter pylori Hp P 41, version 2.01. It holds 4 reactions and 3 genes.
Reactions are grouped by the subsystem they have in other AGORA2 strains.

1. Dimethylallyltranstransferase (DMATT), EC 2.5.1.1
   Dimethylallyl diphosphate + Isopentenyl diphosphate -> Geranyl diphosphate + Diphosphate  (cytoplasm)
   Genes: unknown genes and AYS13_RS05555

2. Geranyltranstransferase (GRTT), EC 2.5.1.10
   Geranyl diphosphate + Isopentenyl diphosphate -> Farnesyl diphosphate + Diphosphate  (cytoplasm)
   Genes: unknown genes and AYS13_RS05555 and unknown gene) or AYS13_RS05555

3. Farnesyltranstransferase (Trans, Trans, Cis-Geranylgeranyl Diphosphate-Generating) (FT), EC 2.5.1.-
   Farnesyl diphosphate + Isopentenyl diphosphate -> Diphosphate + trans,trans,cis-Geranylgeranyl diphosphate  (cytoplasm)
   Genes: AYS13_RS06685

4. Squalene epoxidase (nad[c]) (SQLE)
   H+ + NADH + O2 + squalene -> (S)-2,3-epoxysqualene + H2O + NAD+  (cytoplasm)
   Genes: WP_000494624.1

Genes: AYS13_RS05555, AYS13_RS06685, WP_000494624.1